AGORA2 Prevotella denticola F0289: Galactose metabolism
Organism: Prevotella denticola F0289
6 reactions and 7 genes.
Reactions are grouped by the subsystem they have in other AGORA2 strains.

reaction | equation | compartment | EC | gene rule | PMID
DDPGALA: 2-dehydro-3-deoxy-6-phosphogalactonate aldolase | 2-Dehydro-3-deoxy-D-galactonate 6-phosphate <-> Glyceraldehyde 3-phosphate + Pyruvate | cytoplasm | 4.1.2.21 | g.3366.peg.1345 | -
LACZ: b-galactosidase | H2O + Lactose -> D-Galactose + D-glucose | cytoplasm | 3.2.1.23 | g.3366.peg.2164 or g.3366.peg.146 or g.3366.peg.1868 or g.3366.peg.2164 or g.3366.peg.1868 or g.3366.peg.146 | -
GALK: Galactokinase | ATP + D-Galactose -> ADP + D-galactopyranose 1-phosphate + H+ | cytoplasm | 2.7.1.6 | g.3366.peg.796 | -
UGLT: UDPglucose-Hexose-1-Phosphate Uridylyltransferase | D-galactopyranose 1-phosphate + UDPglucose <-> D-Glucose 1-phosphate + UDP-D-galactose(2-) | cytoplasm | 2.7.7.12 | - | -
GALU: UTP-Glucose-1-Phosphate Uridylyltransferase | D-Glucose 1-phosphate + H+ + UTP <-> Diphosphate + UDPglucose | cytoplasm | 2.7.7.9 | - | -
UDPG4E: UDPglucose 4-Epimerase | UDPglucose <-> UDP-D-galactose(2-) | cytoplasm | 5.1.3.2 | g.3366.peg.1628 or g.3366.peg.215 | -

Genes: g.3366.peg.1345, g.3366.peg.796, g.3366.peg.2164, g.3366.peg.146, g.3366.peg.1868, g.3366.peg.1628, g.3366.peg.215